Reactions with no subsystem in Saccharomyces cerevisiae S288C (part 43 of 132)
Subsystem of modelSCE_PH20 (edkerk/pcSecYeastSpecies), a genome-scale metabolic model of Saccharomyces cerevisiae S288C. It holds 21264 reactions and 874 genes.

reaction | equation | compartment | EC | gene rule | PMID
r_YMR015C_subunit_degradation | 699 H2O + 699 ATP + YMR015C_subunit -> 699 H+ + 699 phosphate + 29 L-glutamate + 17 L-methionine + 43 L-alanine + 16 L-glutamine + 699 ADP + 31 L-aspartate + 18 L-glycine + 16 L-arginine + 21 L-asparagine + 32 L-serine + 12 L-cysteine + 13 L-histidine + 35 L-isoleucine + 29 L-proline + 29 L-threonine + 9 L-tryptophan + 21 L-tyrosine + 50 L-leucine + 47 L-lysine + 32 L-phenylalanine + 39 L-valine | cytoplasm | - | - | -
YMR015C_COPII_normal_ERGL1A_sec_Sec12p_Sar1p_Sec23p_Sec24p_Erv29p_Bet1p_Bos1p_complex: YMR015C_s_COPII_normal_ERGL1A_sec_Sec12p_Sar1p_Sec23p_Sec24p_Erv29p_Bet1p_Bos1p_complex Pre budding complex forming for soluble proteins | H2O + GTP + YMR015C -> H+ + phosphate + GDP + YMR015C_COP_coated | endoplasmic reticulum | - | - | -
YMR015C_Mature: YMR015C Mature | YMR015C -> YMR015C_mature | Golgi | - | - | -
YMR015C_GLER3_Final_demand: YMR015C_mature_GLER3_final demand | YMR015C_mature -> YMR015C_folding | endoplasmic reticulum | - | - | -
YMR054W_misfold_ERAD_sec_Kar2p_complex: YMR054W ERAD misfold sec Kar2p complex | 22 H2O + 22 ATP + YMR054W -> 22 H+ + 22 phosphate + 22 ADP + YMR054W_misf | endoplasmic reticulum | - | - | -
YMR054W_ERAD2B | YMR054W_misf -> YMR054W_misf_G1 | endoplasmic reticulum | - | - | -
YMR054W_ERAD3B: YMR054W_ER no real function3 | YMR054W_misf_G1 -> YMR054W_misf_G2 | endoplasmic reticulum | - | - | -
YMR054W_ERAD4B: YMR054W_ER no real function4 | YMR054W_misf_G2 -> YMR054W_misf_G3 | endoplasmic reticulum | - | - | -
YMR054W_ERAD5B: YMR054W_GPImisfoldII | YMR054W_misf_G3 -> YMR054W_misf_G4 | endoplasmic reticulum | - | - | -
YMR054W_ERADM_sec_Cue1p_Ubc6p_Ubc7p_Hrd1p_Hrd3p_Der1p_complex: YMR054W sec Cue1p Ubc6p Ubc7p Hrd1p Hrd3p Der1p complex | YMR054W_misf_G4 -> YMR054W_misf_G5 | endoplasmic reticulum | - | - | -
YMR054W_ERADM2_sec_Cue1p_Ubc6p_Ubc7p_Doa10p_complex | YMR054W_misf_G4 -> YMR054W_misf_G5 | endoplasmic reticulum | - | - | -
YMR054W_cycle_accumulation | YMR054W_misf -> YMR054W_misf2 | endoplasmic reticulum | - | - | -
YMR054W_cycle_accumulation_sec_acc_Kar2p_complex: YMR054W cycle accumulation sec acc kar2p complex | 220 H2O + 220 ATP + YMR054W_misf2 -> 220 H+ + 220 phosphate + 220 ADP + YMR054W_misfolding_acc | endoplasmic reticulum | - | - | -
YMR054W_ERAD7C_sec_Dsk2p_Rad23p_Uba1p_complex: YMR054W ERAD sec Dsk2p Rad23p Uba1p complex | YMR054W_misf_G6 -> YMR054W_misfolding | cytoplasm | - | - | -
YMR054W_degradation_misfolding_c | YMR054W_misfolding -> YMR054W_subunit | cytoplasm | - | - | -
r_YMR054W_subunit_degradation | 1157 H2O + 1157 ATP + YMR054W_subunit -> 1157 H+ + 1157 phosphate + 60 L-glutamate + 36 L-methionine + 50 L-alanine + 37 L-glutamine + 1157 ADP + 51 L-aspartate + 56 L-glycine + 39 L-arginine + 41 L-asparagine + 60 L-serine + 7 L-cysteine + 21 L-histidine + 62 L-isoleucine + 26 L-proline + 48 L-threonine + 15 L-tryptophan + 30 L-tyrosine + 98 L-leucine + 42 L-lysine + 56 L-phenylalanine + 56 L-valine | cytoplasm | - | - | -
YMR054W_COPII_TransM_ERGL1B_sec_Sec12p_Sar1p_Sec23p_Sec24p_Bet1p_Bos1p_complex: YMR054W_COPII_TransM_ERGL1B_sec_Sec12p_Sar1p_Sec23p_Sec24p_Bet1p_Bos1p_complex Pre budding complex forming for soluble proteins | H2O + GTP + YMR054W -> H+ + phosphate + GDP + YMR054W_COP_coated | endoplasmic reticulum | - | - | -
YMR054W_Mature: YMR054W Mature | YMR054W -> YMR054W_mature | Golgi | - | - | -
YMR056C_folding_m: YMR056C folding into m | YMR056C_peptide -> YMR056C_folding | mitochondrion | - | - | -
YMR056C_misfold_m: YMR056C Misfolding | YMR056C_folding -> YMR056C_misfolding | mitochondrion | - | - | -
YMR056C_degradation_misfolding_m: YMR056C Misfolding | YMR056C_misfolding -> YMR056C_subunit | mitochondrion | - | - | -
YMR058W_degradation_misfolding_c | YMR058W_misfolding -> YMR058W_subunit | cytoplasm | - | - | -
r_YMR058W_subunit_degradation | 799 H2O + 799 ATP + YMR058W_subunit -> 799 H+ + 799 phosphate + 35 L-glutamate + 20 L-methionine + 27 L-alanine + 26 L-glutamine + 799 ADP + 51 L-aspartate + 35 L-glycine + 15 L-arginine + 44 L-asparagine + 27 L-serine + 6 L-cysteine + 25 L-histidine + 36 L-isoleucine + 28 L-proline + 57 L-threonine + 9 L-tryptophan + 28 L-tyrosine + 46 L-leucine + 21 L-lysine + 34 L-phenylalanine + 46 L-valine | cytoplasm | - | - | -
YMR058W_GLNG_Golgi_N_linked_glycosylation_I_sec_Och1p_complex: YMR058W M8 GLNG Golgi N linked glycosylation I sec Och1p complex | 13 GDP-alpha-D-mannose + YMR058W_M8 -> 13 GDP + YMR058W_M8_GNG_G1 | Golgi | - | - | -
YMR058W_GLNG_Golgi_N_linked_glycosylation_II_sec_MPOLI_complex: YMR058W M8 GLNG Golgi N linked glycosylation II sec MPOLI complex | 117 GDP-alpha-D-mannose + YMR058W_M8_GNG_G1 -> 117 GDP + YMR058W_M8_GNG_G2 | Golgi | - | - | -
YMR058W_GLNG_Golgi_N_linked_glycosylation_III_sec_MPoLII_complex: YMR058W M8 GLNG Golgi N linked glycosylation III sec MPoLII complex | 390 GDP-alpha-D-mannose + YMR058W_M8_GNG_G2 -> 390 GDP + YMR058W_M8_GNG_G3 | Golgi | - | - | -
YMR058W_GLNG_Golgi_N_linked_glycosylation_II_sec_Mnn1p_Mnn2p_Mnn5p_complex: YMR058W M8 GLNG Golgi N linked glycosylation II sec Mnn1p Mnn2p Mnn5p complex | 13 GDP-alpha-D-mannose + YMR058W_M8_GNG_G3 -> 13 GDP + YMR058W_M8_GNG_G4 | Golgi | - | - | -
YMR058W_Mature: YMR058W_M8_GNG_G4 Mature | YMR058W_M8_GNG_G4 -> YMR058W_M8_GNG_G4_mature | Golgi | - | - | -
YMR062C_folding_m: YMR062C folding into m | YMR062C_peptide -> YMR062C_folding | mitochondrion | - | - | -
YMR062C_misfold_m: YMR062C Misfolding | YMR062C_folding -> YMR062C_misfolding | mitochondrion | - | - | -
YMR062C_degradation_misfolding_m: YMR062C Misfolding | YMR062C_misfolding -> YMR062C_subunit | mitochondrion | - | - | -
YMR083W_folding_m: YMR083W folding into m | YMR083W_peptide -> YMR083W_folding | mitochondrion | - | - | -
YMR083W_misfold_m: YMR083W Misfolding | YMR083W_folding -> YMR083W_misfolding | mitochondrion | - | - | -
YMR083W_degradation_misfolding_m: YMR083W Misfolding | YMR083W_misfolding -> YMR083W_subunit | mitochondrion | - | - | -
YMR087W_DSB_sec_BIP_NEFS_complex: YMR087W_DSB_PDI_BIP_NEFS_complex Formation of folding complex with Kar2ATP and disulfide bond formation | 7.125 H2O + 7.125 ATP + YMR087W -> 7.125 H+ + 7.125 phosphate + 7.125 ADP + YMR087W_Kar2ATPcplx | endoplasmic reticulum | - | - | -
YMR087W_ERAD7C_sec_Dsk2p_Rad23p_Uba1p_complex: YMR087W DSB ERAD sec Dsk2p Rad23p Uba1p complex | YMR087W_DSB_misf_G6 -> YMR087W_misfolding | cytoplasm | - | - | -
YMR087W_degradation_misfolding_c | YMR087W_misfolding -> YMR087W_subunit | cytoplasm | - | - | -
r_YMR087W_subunit_degradation | 369 H2O + 369 ATP + YMR087W_subunit -> 369 H+ + 369 phosphate + 14 L-glutamate + 11 L-methionine + 14 L-alanine + 8 L-glutamine + 369 ADP + 13 L-aspartate + 23 L-glycine + 11 L-arginine + 14 L-asparagine + 16 L-serine + 8 L-cysteine + 12 L-histidine + 25 L-isoleucine + 17 L-proline + 11 L-threonine + 3 L-tryptophan + 14 L-tyrosine + 29 L-leucine + 16 L-lysine + 12 L-phenylalanine + 14 L-valine | cytoplasm | - | - | -
YMR087W_Mature: YMR087W_DSB Mature | YMR087W_DSB -> YMR087W_DSB_mature | Golgi | - | - | -
YMR088C_degradation_misfolding_c | YMR088C_misfolding -> YMR088C_subunit | cytoplasm | - | - | -
r_YMR088C_subunit_degradation | 730 H2O + 730 ATP + YMR088C_subunit -> 730 H+ + 730 phosphate + 21 L-glutamate + 11 L-methionine + 35 L-alanine + 16 L-glutamine + 730 ADP + 12 L-aspartate + 37 L-glycine + 19 L-arginine + 23 L-asparagine + 57 L-serine + 9 L-cysteine + 6 L-histidine + 49 L-isoleucine + 19 L-proline + 33 L-threonine + 8 L-tryptophan + 26 L-tyrosine + 78 L-leucine + 24 L-lysine + 41 L-phenylalanine + 39 L-valine | cytoplasm | - | - | -
YMR088C_GLNG_Golgi_N_linked_glycosylation_I_sec_Och1p_complex: YMR088C M8 GLNG Golgi N linked glycosylation I sec Och1p complex | 3 GDP-alpha-D-mannose + YMR088C_M8 -> 3 GDP + YMR088C_M8_GNG_G1 | Golgi | - | - | -
YMR088C_GLNG_Golgi_N_linked_glycosylation_II_sec_MPOLI_complex: YMR088C M8 GLNG Golgi N linked glycosylation II sec MPOLI complex | 27 GDP-alpha-D-mannose + YMR088C_M8_GNG_G1 -> 27 GDP + YMR088C_M8_GNG_G2 | Golgi | - | - | -
YMR088C_GLNG_Golgi_N_linked_glycosylation_III_sec_MPoLII_complex: YMR088C M8 GLNG Golgi N linked glycosylation III sec MPoLII complex | 90 GDP-alpha-D-mannose + YMR088C_M8_GNG_G2 -> 90 GDP + YMR088C_M8_GNG_G3 | Golgi | - | - | -
YMR088C_GLNG_Golgi_N_linked_glycosylation_II_sec_Mnn1p_Mnn2p_Mnn5p_complex: YMR088C M8 GLNG Golgi N linked glycosylation II sec Mnn1p Mnn2p Mnn5p complex | 3 GDP-alpha-D-mannose + YMR088C_M8_GNG_G3 -> 3 GDP + YMR088C_M8_GNG_G4 | Golgi | - | - | -
YMR088C_Mature: YMR088C_M8_GNG_G4 Mature | YMR088C_M8_GNG_G4 -> YMR088C_M8_GNG_G4_mature | Golgi | - | - | -
YMR099C_folding_n: YMR099C folding into n | YMR099C_peptide -> YMR099C_folding | nucleus | - | - | -
YMR099C_misfold_n: YMR099C Misfolding | YMR099C_folding -> YMR099C_misfolding | nucleus | - | - | -
YMR099C_degradation_misfolding_n: YMR099C Misfolding | YMR099C_misfolding -> YMR099C_subunit | nucleus | - | - | -
YMR101C_folding_lp: YMR101C folding into lp | YMR101C_peptide -> YMR101C_folding | lipid particle | - | - | -
YMR101C_misfold_lp: YMR101C Misfolding | YMR101C_folding -> YMR101C_misfolding | lipid particle | - | - | -
YMR101C_degradation_misfolding_lp: YMR101C Misfolding | YMR101C_misfolding -> YMR101C_subunit | lipid particle | - | - | -
YMR108W_folding_m: YMR108W folding into m | YMR108W_peptide -> YMR108W_folding | mitochondrion | - | - | -
YMR108W_misfold_m: YMR108W Misfolding | YMR108W_folding -> YMR108W_misfolding | mitochondrion | - | - | -
YMR108W_degradation_misfolding_m: YMR108W Misfolding | YMR108W_misfolding -> YMR108W_subunit | mitochondrion | - | - | -
YMR110C_folding_m: YMR110C folding into m | YMR110C_peptide -> YMR110C_folding | mitochondrion | - | - | -
YMR110C_misfold_m: YMR110C Misfolding | YMR110C_folding -> YMR110C_misfolding | mitochondrion | - | - | -
YMR110C_degradation_misfolding_m: YMR110C Misfolding | YMR110C_misfolding -> YMR110C_subunit | mitochondrion | - | - | -
YMR145C_folding_m: YMR145C folding into m | YMR145C_peptide -> YMR145C_folding | mitochondrion | - | - | -
YMR145C_misfold_m: YMR145C Misfolding | YMR145C_folding -> YMR145C_misfolding | mitochondrion | - | - | -
YMR145C_degradation_misfolding_m: YMR145C Misfolding | YMR145C_misfolding -> YMR145C_subunit | mitochondrion | - | - | -
YMR162C_misfold_ERAD_sec_Kar2p_complex: YMR162C ERAD misfold sec Kar2p complex | 41 H2O + 41 ATP + YMR162C -> 41 H+ + 41 phosphate + 41 ADP + YMR162C_misf | endoplasmic reticulum | - | - | -
YMR162C_ERAD2B | YMR162C_misf -> YMR162C_misf_G1 | endoplasmic reticulum | - | - | -
YMR162C_ERAD3B: YMR162C_ER no real function3 | YMR162C_misf_G1 -> YMR162C_misf_G2 | endoplasmic reticulum | - | - | -
YMR162C_ERAD4B: YMR162C_ER no real function4 | YMR162C_misf_G2 -> YMR162C_misf_G3 | endoplasmic reticulum | - | - | -
YMR162C_ERAD5B: YMR162C_GPImisfoldII | YMR162C_misf_G3 -> YMR162C_misf_G4 | endoplasmic reticulum | - | - | -
YMR162C_ERADL_sec_Cue1p_Ubc6p_Ubc7p_Yos9p_Hrd1p_Hrd3p_Der1p_Usa1p_complex: YMR162C_Survaliancecplx formation of misfoled protein_Yos9p_Hrd3p_Hrd1p_Usa1p_Der1p | YMR162C_misf_G4 -> YMR162C_misf_G5 | endoplasmic reticulum | - | - | -
YMR162C_cycle_accumulation | YMR162C_misf -> YMR162C_misf2 | endoplasmic reticulum | - | - | -
YMR162C_cycle_accumulation_sec_acc_Kar2p_complex: YMR162C cycle accumulation sec acc kar2p complex | 410 H2O + 410 ATP + YMR162C_misf2 -> 410 H+ + 410 phosphate + 410 ADP + YMR162C_misfolding_acc | endoplasmic reticulum | - | - | -
YMR162C_ERAD7C_sec_Dsk2p_Rad23p_Uba1p_complex: YMR162C ERAD sec Dsk2p Rad23p Uba1p complex | YMR162C_misf_G6 -> YMR162C_misfolding | cytoplasm | - | - | -
YMR162C_degradation_misfolding_c | YMR162C_misfolding -> YMR162C_subunit | cytoplasm | - | - | -
r_YMR162C_subunit_degradation | 2152 H2O + 2152 ATP + YMR162C_subunit -> 2152 H+ + 2152 phosphate + 97 L-glutamate + 50 L-methionine + 85 L-alanine + 56 L-glutamine + 2152 ADP + 109 L-aspartate + 83 L-glycine + 83 L-arginine + 104 L-asparagine + 147 L-serine + 21 L-cysteine + 33 L-histidine + 121 L-isoleucine + 55 L-proline + 106 L-threonine + 21 L-tryptophan + 62 L-tyrosine + 152 L-leucine + 111 L-lysine + 70 L-phenylalanine + 91 L-valine | cytoplasm | - | - | -
YMR162C_COPII_TransM_ERGL1B_sec_Sec12p_Sar1p_Sec23p_Sec24p_Bet1p_Bos1p_complex: YMR162C_COPII_TransM_ERGL1B_sec_Sec12p_Sar1p_Sec23p_Sec24p_Bet1p_Bos1p_complex Pre budding complex forming for soluble proteins | H2O + GTP + YMR162C -> H+ + phosphate + GDP + YMR162C_COP_coated | endoplasmic reticulum | - | - | -
YMR162C_Mature: YMR162C Mature | YMR162C -> YMR162C_mature | Golgi | - | - | -
YMR189W_folding_m: YMR189W folding into m | YMR189W_peptide -> YMR189W_folding | mitochondrion | - | - | -
YMR189W_misfold_m: YMR189W Misfolding | YMR189W_folding -> YMR189W_misfolding | mitochondrion | - | - | -
YMR189W_degradation_misfolding_m: YMR189W Misfolding | YMR189W_misfolding -> YMR189W_subunit | mitochondrion | - | - | -
YMR202W_misfold_ERAD_sec_Kar2p_complex: YMR202W ERAD misfold sec Kar2p complex | 6 H2O + 6 ATP + YMR202W -> 6 H+ + 6 phosphate + 6 ADP + YMR202W_misf | endoplasmic reticulum | - | - | -
YMR202W_ERAD2B | YMR202W_misf -> YMR202W_misf_G1 | endoplasmic reticulum | - | - | -
YMR202W_ERAD3B: YMR202W_ER no real function3 | YMR202W_misf_G1 -> YMR202W_misf_G2 | endoplasmic reticulum | - | - | -
YMR202W_ERAD4B: YMR202W_ER no real function4 | YMR202W_misf_G2 -> YMR202W_misf_G3 | endoplasmic reticulum | - | - | -
YMR202W_ERAD5B: YMR202W_GPImisfoldII | YMR202W_misf_G3 -> YMR202W_misf_G4 | endoplasmic reticulum | - | - | -
YMR202W_ERADM_sec_Cue1p_Ubc6p_Ubc7p_Hrd1p_Hrd3p_Der1p_complex: YMR202W sec Cue1p Ubc6p Ubc7p Hrd1p Hrd3p Der1p complex | YMR202W_misf_G4 -> YMR202W_misf_G5 | endoplasmic reticulum | - | - | -
YMR202W_ERADM2_sec_Cue1p_Ubc6p_Ubc7p_Doa10p_complex | YMR202W_misf_G4 -> YMR202W_misf_G5 | endoplasmic reticulum | - | - | -
YMR202W_cycle_accumulation | YMR202W_misf -> YMR202W_misf2 | endoplasmic reticulum | - | - | -
YMR202W_cycle_accumulation_sec_acc_Kar2p_complex: YMR202W cycle accumulation sec acc kar2p complex | 60 H2O + 60 ATP + YMR202W_misf2 -> 60 H+ + 60 phosphate + 60 ADP + YMR202W_misfolding_acc | endoplasmic reticulum | - | - | -
YMR202W_ERAD7C_sec_Dsk2p_Rad23p_Uba1p_complex: YMR202W ERAD sec Dsk2p Rad23p Uba1p complex | YMR202W_misf_G6 -> YMR202W_misfolding | cytoplasm | - | - | -
YMR202W_degradation_misfolding_c | YMR202W_misfolding -> YMR202W_subunit | cytoplasm | - | - | -
r_YMR202W_subunit_degradation | 261 H2O + 261 ATP + YMR202W_subunit -> 261 H+ + 261 phosphate + 11 L-glutamate + 8 L-methionine + 17 L-alanine + 6 L-glutamine + 261 ADP + 10 L-aspartate + 17 L-glycine + 4 L-arginine + 9 L-asparagine + 10 L-serine + 2 L-cysteine + 8 L-histidine + 9 L-isoleucine + 7 L-proline + 18 L-threonine + 3 L-tryptophan + 13 L-tyrosine + 22 L-leucine + 9 L-lysine + 10 L-phenylalanine + 9 L-valine | cytoplasm | - | - | -
YMR202W_COPII_TransM_ERGL1B_sec_Sec12p_Sar1p_Sec23p_Sec24p_Bet1p_Bos1p_complex: YMR202W_COPII_TransM_ERGL1B_sec_Sec12p_Sar1p_Sec23p_Sec24p_Bet1p_Bos1p_complex Pre budding complex forming for soluble proteins | H2O + GTP + YMR202W -> H+ + phosphate + GDP + YMR202W_COP_coated | endoplasmic reticulum | - | - | -
YMR202W_Mature: YMR202W Mature | YMR202W -> YMR202W_mature | Golgi | - | - | -
YMR207C_folding_m: YMR207C folding into m | YMR207C_peptide -> YMR207C_folding | mitochondrion | - | - | -
YMR207C_misfold_m: YMR207C Misfolding | YMR207C_folding -> YMR207C_misfolding | mitochondrion | - | - | -
YMR207C_degradation_misfolding_m: YMR207C Misfolding | YMR207C_misfolding -> YMR207C_subunit | mitochondrion | - | - | -
YMR226C_folding_n: YMR226C folding into n | YMR226C_peptide -> YMR226C_folding | nucleus | - | - | -
YMR226C_misfold_n: YMR226C Misfolding | YMR226C_folding -> YMR226C_misfolding | nucleus | - | - | -
YMR226C_degradation_misfolding_n: YMR226C Misfolding | YMR226C_misfolding -> YMR226C_subunit | nucleus | - | - | -
YMR241W_folding_m: YMR241W folding into m | YMR241W_peptide -> YMR241W_folding | mitochondrion | - | - | -
YMR241W_misfold_m: YMR241W Misfolding | YMR241W_folding -> YMR241W_misfolding | mitochondrion | - | - | -
YMR241W_degradation_misfolding_m: YMR241W Misfolding | YMR241W_misfolding -> YMR241W_subunit | mitochondrion | - | - | -
YMR243C_folding_m: YMR243C folding into m | YMR243C_peptide -> YMR243C_folding | mitochondrion | - | - | -
YMR243C_misfold_m: YMR243C Misfolding | YMR243C_folding -> YMR243C_misfolding | mitochondrion | - | - | -
YMR243C_degradation_misfolding_m: YMR243C Misfolding | YMR243C_misfolding -> YMR243C_subunit | mitochondrion | - | - | -
YMR256C_folding_m: YMR256C folding into m | YMR256C_peptide -> YMR256C_folding | mitochondrion | - | - | -
YMR256C_misfold_m: YMR256C Misfolding | YMR256C_folding -> YMR256C_misfolding | mitochondrion | - | - | -
YMR256C_degradation_misfolding_m: YMR256C Misfolding | YMR256C_misfolding -> YMR256C_subunit | mitochondrion | - | - | -
YMR267W_folding_m: YMR267W folding into m | YMR267W_peptide -> YMR267W_folding | mitochondrion | - | - | -
YMR267W_misfold_m: YMR267W Misfolding | YMR267W_folding -> YMR267W_misfolding | mitochondrion | - | - | -
YMR267W_degradation_misfolding_m: YMR267W Misfolding | YMR267W_misfolding -> YMR267W_subunit | mitochondrion | - | - | -
YMR272C_misfold_ERAD_sec_Kar2p_complex: YMR272C ERAD misfold sec Kar2p complex | 10 H2O + 10 ATP + YMR272C -> 10 H+ + 10 phosphate + 10 ADP + YMR272C_misf | endoplasmic reticulum | - | - | -
YMR272C_ERAD2B | YMR272C_misf -> YMR272C_misf_G1 | endoplasmic reticulum | - | - | -
YMR272C_ERAD3B: YMR272C_ER no real function3 | YMR272C_misf_G1 -> YMR272C_misf_G2 | endoplasmic reticulum | - | - | -
YMR272C_ERAD4B: YMR272C_ER no real function4 | YMR272C_misf_G2 -> YMR272C_misf_G3 | endoplasmic reticulum | - | - | -
YMR272C_ERAD5B: YMR272C_GPImisfoldII | YMR272C_misf_G3 -> YMR272C_misf_G4 | endoplasmic reticulum | - | - | -
YMR272C_ERADM_sec_Cue1p_Ubc6p_Ubc7p_Hrd1p_Hrd3p_Der1p_complex: YMR272C sec Cue1p Ubc6p Ubc7p Hrd1p Hrd3p Der1p complex | YMR272C_misf_G4 -> YMR272C_misf_G5 | endoplasmic reticulum | - | - | -
YMR272C_ERADM2_sec_Cue1p_Ubc6p_Ubc7p_Doa10p_complex | YMR272C_misf_G4 -> YMR272C_misf_G5 | endoplasmic reticulum | - | - | -
YMR272C_cycle_accumulation | YMR272C_misf -> YMR272C_misf2 | endoplasmic reticulum | - | - | -
YMR272C_cycle_accumulation_sec_acc_Kar2p_complex: YMR272C cycle accumulation sec acc kar2p complex | 100 H2O + 100 ATP + YMR272C_misf2 -> 100 H+ + 100 phosphate + 100 ADP + YMR272C_misfolding_acc | endoplasmic reticulum | - | - | -
YMR272C_ERAD7C_sec_Dsk2p_Rad23p_Uba1p_complex: YMR272C ERAD sec Dsk2p Rad23p Uba1p complex | YMR272C_misf_G6 -> YMR272C_misfolding | cytoplasm | - | - | -
YMR272C_degradation_misfolding_c | YMR272C_misfolding -> YMR272C_subunit | cytoplasm | - | - | -
r_YMR272C_subunit_degradation | 499 H2O + 499 ATP + YMR272C_subunit -> 499 H+ + 499 phosphate + 23 L-glutamate + 10 L-methionine + 22 L-alanine + 7 L-glutamine + 499 ADP + 24 L-aspartate + 20 L-glycine + 10 L-arginine + 13 L-asparagine + 18 L-serine + 7 L-cysteine + 21 L-histidine + 12 L-isoleucine + 18 L-proline + 21 L-threonine + 9 L-tryptophan + 24 L-tyrosine + 46 L-leucine + 27 L-lysine + 29 L-phenylalanine + 24 L-valine | cytoplasm | - | - | -
YMR272C_COPII_TransM_ERGL1B_sec_Sec12p_Sar1p_Sec23p_Sec24p_Bet1p_Bos1p_complex: YMR272C_COPII_TransM_ERGL1B_sec_Sec12p_Sar1p_Sec23p_Sec24p_Bet1p_Bos1p_complex Pre budding complex forming for soluble proteins | H2O + GTP + YMR272C -> H+ + phosphate + GDP + YMR272C_COP_coated | endoplasmic reticulum | - | - | -
YMR272C_Mature: YMR272C Mature | YMR272C -> YMR272C_mature | Golgi | - | - | -
YMR281W_misfold_ERAD_sec_Kar2p_complex: YMR281W ERAD misfold sec Kar2p complex | 8 H2O + 8 ATP + YMR281W -> 8 H+ + 8 phosphate + 8 ADP + YMR281W_misf | endoplasmic reticulum | - | - | -
YMR281W_ERAD2B | YMR281W_misf -> YMR281W_misf_G1 | endoplasmic reticulum | - | - | -
YMR281W_ERAD3B: YMR281W_ER no real function3 | YMR281W_misf_G1 -> YMR281W_misf_G2 | endoplasmic reticulum | - | - | -
YMR281W_ERAD4B: YMR281W_ER no real function4 | YMR281W_misf_G2 -> YMR281W_misf_G3 | endoplasmic reticulum | - | - | -
YMR281W_ERAD5B: YMR281W_GPImisfoldII | YMR281W_misf_G3 -> YMR281W_misf_G4 | endoplasmic reticulum | - | - | -
YMR281W_ERADM_sec_Cue1p_Ubc6p_Ubc7p_Hrd1p_Hrd3p_Der1p_complex: YMR281W sec Cue1p Ubc6p Ubc7p Hrd1p Hrd3p Der1p complex | YMR281W_misf_G4 -> YMR281W_misf_G5 | endoplasmic reticulum | - | - | -
YMR281W_ERADM2_sec_Cue1p_Ubc6p_Ubc7p_Doa10p_complex | YMR281W_misf_G4 -> YMR281W_misf_G5 | endoplasmic reticulum | - | - | -
YMR281W_cycle_accumulation | YMR281W_misf -> YMR281W_misf2 | endoplasmic reticulum | - | - | -
YMR281W_cycle_accumulation_sec_acc_Kar2p_complex: YMR281W cycle accumulation sec acc kar2p complex | 80 H2O + 80 ATP + YMR281W_misf2 -> 80 H+ + 80 phosphate + 80 ADP + YMR281W_misfolding_acc | endoplasmic reticulum | - | - | -
YMR281W_ERAD7C_sec_Dsk2p_Rad23p_Uba1p_complex: YMR281W ERAD sec Dsk2p Rad23p Uba1p complex | YMR281W_misf_G6 -> YMR281W_misfolding | cytoplasm | - | - | -
YMR281W_degradation_misfolding_c | YMR281W_misfolding -> YMR281W_subunit | cytoplasm | - | - | -
r_YMR281W_subunit_degradation | 367 H2O + 367 ATP + YMR281W_subunit -> 367 H+ + 367 phosphate + 13 L-glutamate + 6 L-methionine + 18 L-alanine + 11 L-glutamine + 367 ADP + 15 L-aspartate + 7 L-glycine + 11 L-arginine + 21 L-asparagine + 21 L-serine + 2 L-cysteine + 10 L-histidine + 27 L-isoleucine + 12 L-proline + 12 L-threonine + 5 L-tryptophan + 16 L-tyrosine + 25 L-leucine + 15 L-lysine + 16 L-phenylalanine + 21 L-valine | cytoplasm | - | - | -
YMR281W_COPII_TransM_ERGL1B_sec_Sec12p_Sar1p_Sec23p_Sec24p_Bet1p_Bos1p_complex: YMR281W_COPII_TransM_ERGL1B_sec_Sec12p_Sar1p_Sec23p_Sec24p_Bet1p_Bos1p_complex Pre budding complex forming for soluble proteins | H2O + GTP + YMR281W -> H+ + phosphate + GDP + YMR281W_COP_coated | endoplasmic reticulum | - | - | -
YMR281W_Mature: YMR281W Mature | YMR281W -> YMR281W_mature | Golgi | - | - | -
YMR293C_folding_m: YMR293C folding into m | YMR293C_peptide -> YMR293C_folding | mitochondrion | - | - | -
YMR293C_misfold_m: YMR293C Misfolding | YMR293C_folding -> YMR293C_misfolding | mitochondrion | - | - | -
YMR293C_degradation_misfolding_m: YMR293C Misfolding | YMR293C_misfolding -> YMR293C_subunit | mitochondrion | - | - | -
YMR296C_misfold_ERAD_sec_Kar2p_complex: YMR296C ERAD misfold sec Kar2p complex | 14 H2O + 14 ATP + YMR296C -> 14 H+ + 14 phosphate + 14 ADP + YMR296C_misf | endoplasmic reticulum | - | - | -
YMR296C_ERAD2B | YMR296C_misf -> YMR296C_misf_G1 | endoplasmic reticulum | - | - | -
YMR296C_ERAD3B: YMR296C_ER no real function3 | YMR296C_misf_G1 -> YMR296C_misf_G2 | endoplasmic reticulum | - | - | -
YMR296C_ERAD4B: YMR296C_ER no real function4 | YMR296C_misf_G2 -> YMR296C_misf_G3 | endoplasmic reticulum | - | - | -
YMR296C_ERAD5B: YMR296C_GPImisfoldII | YMR296C_misf_G3 -> YMR296C_misf_G4 | endoplasmic reticulum | - | - | -
YMR296C_ERADM_sec_Cue1p_Ubc6p_Ubc7p_Hrd1p_Hrd3p_Der1p_complex: YMR296C sec Cue1p Ubc6p Ubc7p Hrd1p Hrd3p Der1p complex | YMR296C_misf_G4 -> YMR296C_misf_G5 | endoplasmic reticulum | - | - | -
YMR296C_ERADM2_sec_Cue1p_Ubc6p_Ubc7p_Doa10p_complex | YMR296C_misf_G4 -> YMR296C_misf_G5 | endoplasmic reticulum | - | - | -
YMR296C_cycle_accumulation | YMR296C_misf -> YMR296C_misf2 | endoplasmic reticulum | - | - | -
YMR296C_cycle_accumulation_sec_acc_Kar2p_complex: YMR296C cycle accumulation sec acc kar2p complex | 140 H2O + 140 ATP + YMR296C_misf2 -> 140 H+ + 140 phosphate + 140 ADP + YMR296C_misfolding_acc | endoplasmic reticulum | - | - | -
YMR296C_ERAD7C_sec_Dsk2p_Rad23p_Uba1p_complex: YMR296C ERAD sec Dsk2p Rad23p Uba1p complex | YMR296C_misf_G6 -> YMR296C_misfolding | cytoplasm | - | - | -
YMR296C_degradation_misfolding_c | YMR296C_misfolding -> YMR296C_subunit | cytoplasm | - | - | -
r_YMR296C_subunit_degradation | 725 H2O + 725 ATP + YMR296C_subunit -> 725 H+ + 725 phosphate + 33 L-glutamate + 11 L-methionine + 36 L-alanine + 30 L-glutamine + 725 ADP + 24 L-aspartate + 26 L-glycine + 14 L-arginine + 29 L-asparagine + 47 L-serine + 12 L-cysteine + 12 L-histidine + 34 L-isoleucine + 30 L-proline + 38 L-threonine + 3 L-tryptophan + 24 L-tyrosine + 58 L-leucine + 34 L-lysine + 24 L-phenylalanine + 40 L-valine | cytoplasm | - | - | -
YMR296C_COPII_TransM_ERGL1B_sec_Sec12p_Sar1p_Sec23p_Sec24p_Bet1p_Bos1p_complex: YMR296C_COPII_TransM_ERGL1B_sec_Sec12p_Sar1p_Sec23p_Sec24p_Bet1p_Bos1p_complex Pre budding complex forming for soluble proteins | H2O + GTP + YMR296C -> H+ + phosphate + GDP + YMR296C_COP_coated | endoplasmic reticulum | - | - | -
YMR296C_Mature: YMR296C Mature | YMR296C -> YMR296C_mature | Golgi | - | - | -
YMR298W_misfold_ERAD_sec_Kar2p_complex: YMR298W ERAD misfold sec Kar2p complex | 4 H2O + 4 ATP + YMR298W -> 4 H+ + 4 phosphate + 4 ADP + YMR298W_misf | endoplasmic reticulum | - | - | -
YMR298W_ERAD2B | YMR298W_misf -> YMR298W_misf_G1 | endoplasmic reticulum | - | - | -
YMR298W_ERAD3B: YMR298W_ER no real function3 | YMR298W_misf_G1 -> YMR298W_misf_G2 | endoplasmic reticulum | - | - | -
YMR298W_ERAD4B: YMR298W_ER no real function4 | YMR298W_misf_G2 -> YMR298W_misf_G3 | endoplasmic reticulum | - | - | -
YMR298W_ERAD5B: YMR298W_GPImisfoldII | YMR298W_misf_G3 -> YMR298W_misf_G4 | endoplasmic reticulum | - | - | -
YMR298W_ERADM_sec_Cue1p_Ubc6p_Ubc7p_Hrd1p_Hrd3p_Der1p_complex: YMR298W sec Cue1p Ubc6p Ubc7p Hrd1p Hrd3p Der1p complex | YMR298W_misf_G4 -> YMR298W_misf_G5 | endoplasmic reticulum | - | - | -
YMR298W_ERADM2_sec_Cue1p_Ubc6p_Ubc7p_Doa10p_complex | YMR298W_misf_G4 -> YMR298W_misf_G5 | endoplasmic reticulum | - | - | -
YMR298W_cycle_accumulation | YMR298W_misf -> YMR298W_misf2 | endoplasmic reticulum | - | - | -
YMR298W_cycle_accumulation_sec_acc_Kar2p_complex: YMR298W cycle accumulation sec acc kar2p complex | 40 H2O + 40 ATP + YMR298W_misf2 -> 40 H+ + 40 phosphate + 40 ADP + YMR298W_misfolding_acc | endoplasmic reticulum | - | - | -
YMR298W_ERAD7C_sec_Dsk2p_Rad23p_Uba1p_complex: YMR298W ERAD sec Dsk2p Rad23p Uba1p complex | YMR298W_misf_G6 -> YMR298W_misfolding | cytoplasm | - | - | -
YMR298W_degradation_misfolding_c | YMR298W_misfolding -> YMR298W_subunit | cytoplasm | - | - | -
r_YMR298W_subunit_degradation | 167 H2O + 167 ATP + YMR298W_subunit -> 167 H+ + 167 phosphate + 11 L-glutamate + 2 L-methionine + 5 L-alanine + 2 L-glutamine + 167 ADP + 8 L-aspartate + 8 L-glycine + 6 L-arginine + 5 L-asparagine + 7 L-serine + 5 L-cysteine + 5 L-histidine + 11 L-isoleucine + 8 L-proline + 6 L-threonine + 2 L-tryptophan + 10 L-tyrosine + 8 L-leucine + 7 L-lysine + 5 L-phenylalanine + 9 L-valine | cytoplasm | - | - | -
YMR298W_COPII_TransM_ERGL1B_sec_Sec12p_Sar1p_Sec23p_Sec24p_Bet1p_Bos1p_complex: YMR298W_COPII_TransM_ERGL1B_sec_Sec12p_Sar1p_Sec23p_Sec24p_Bet1p_Bos1p_complex Pre budding complex forming for soluble proteins | H2O + GTP + YMR298W -> H+ + phosphate + GDP + YMR298W_COP_coated | endoplasmic reticulum | - | - | -
YMR298W_Mature: YMR298W Mature | YMR298W -> YMR298W_mature | Golgi | - | - | -
YMR301C_folding_m: YMR301C folding into m | YMR301C_peptide -> YMR301C_folding | mitochondrion | - | - | -
YMR301C_misfold_m: YMR301C Misfolding | YMR301C_folding -> YMR301C_misfolding | mitochondrion | - | - | -
YMR301C_degradation_misfolding_m: YMR301C Misfolding | YMR301C_misfolding -> YMR301C_subunit | mitochondrion | - | - | -
YMR306W_degradation_misfolding_c | YMR306W_misfolding -> YMR306W_subunit | cytoplasm | - | - | -
r_YMR306W_subunit_degradation | 2320 H2O + 2320 ATP + YMR306W_subunit -> 2320 H+ + 2320 phosphate + 103 L-glutamate + 44 L-methionine + 92 L-alanine + 61 L-glutamine + 2320 ADP + 70 L-aspartate + 89 L-glycine + 82 L-arginine + 80 L-asparagine + 133 L-serine + 26 L-cysteine + 38 L-histidine + 132 L-isoleucine + 75 L-proline + 96 L-threonine + 39 L-tryptophan + 81 L-tyrosine + 206 L-leucine + 100 L-lysine + 154 L-phenylalanine + 85 L-valine | cytoplasm | - | - | -
YMR306W_GLNG_Golgi_N_linked_glycosylation_I_sec_Och1p_complex: YMR306W M8 GLNG Golgi N linked glycosylation I sec Och1p complex | 8 GDP-alpha-D-mannose + YMR306W_M8 -> 8 GDP + YMR306W_M8_GNG_G1 | Golgi | - | - | -
YMR306W_GLNG_Golgi_N_linked_glycosylation_II_sec_MPOLI_complex: YMR306W M8 GLNG Golgi N linked glycosylation II sec MPOLI complex | 72 GDP-alpha-D-mannose + YMR306W_M8_GNG_G1 -> 72 GDP + YMR306W_M8_GNG_G2 | Golgi | - | - | -
YMR306W_GLNG_Golgi_N_linked_glycosylation_III_sec_MPoLII_complex: YMR306W M8 GLNG Golgi N linked glycosylation III sec MPoLII complex | 240 GDP-alpha-D-mannose + YMR306W_M8_GNG_G2 -> 240 GDP + YMR306W_M8_GNG_G3 | Golgi | - | - | -
YMR306W_GLNG_Golgi_N_linked_glycosylation_II_sec_Mnn1p_Mnn2p_Mnn5p_complex: YMR306W M8 GLNG Golgi N linked glycosylation II sec Mnn1p Mnn2p Mnn5p complex | 8 GDP-alpha-D-mannose + YMR306W_M8_GNG_G3 -> 8 GDP + YMR306W_M8_GNG_G4 | Golgi | - | - | -
YMR306W_Mature: YMR306W_M8_GNG_G4 Mature | YMR306W_M8_GNG_G4 -> YMR306W_M8_GNG_G4_mature | Golgi | - | - | -
YMR313C_folding_lp: YMR313C folding into lp | YMR313C_peptide -> YMR313C_folding | lipid particle | - | - | -
YMR313C_misfold_lp: YMR313C Misfolding | YMR313C_folding -> YMR313C_misfolding | lipid particle | - | - | -
YMR313C_degradation_misfolding_lp: YMR313C Misfolding | YMR313C_misfolding -> YMR313C_subunit | lipid particle | - | - | -
YMR319C_misfold_ERAD_sec_Kar2p_complex: YMR319C ERAD misfold sec Kar2p complex | 14 H2O + 14 ATP + YMR319C -> 14 H+ + 14 phosphate + 14 ADP + YMR319C_misf | endoplasmic reticulum | - | - | -
YMR319C_ERAD2B | YMR319C_misf -> YMR319C_misf_G1 | endoplasmic reticulum | - | - | -
YMR319C_ERAD3B: YMR319C_ER no real function3 | YMR319C_misf_G1 -> YMR319C_misf_G2 | endoplasmic reticulum | - | - | -
YMR319C_ERAD4B: YMR319C_ER no real function4 | YMR319C_misf_G2 -> YMR319C_misf_G3 | endoplasmic reticulum | - | - | -
YMR319C_ERAD5B: YMR319C_GPImisfoldII | YMR319C_misf_G3 -> YMR319C_misf_G4 | endoplasmic reticulum | - | - | -
YMR319C_ERADL_sec_Cue1p_Ubc6p_Ubc7p_Yos9p_Hrd1p_Hrd3p_Der1p_Usa1p_complex: YMR319C_Survaliancecplx formation of misfoled protein_Yos9p_Hrd3p_Hrd1p_Usa1p_Der1p | YMR319C_misf_G4 -> YMR319C_misf_G5 | endoplasmic reticulum | - | - | -
YMR319C_cycle_accumulation | YMR319C_misf -> YMR319C_misf2 | endoplasmic reticulum | - | - | -
YMR319C_cycle_accumulation_sec_acc_Kar2p_complex: YMR319C cycle accumulation sec acc kar2p complex | 140 H2O + 140 ATP + YMR319C_misf2 -> 140 H+ + 140 phosphate + 140 ADP + YMR319C_misfolding_acc | endoplasmic reticulum | - | - | -
YMR319C_ERAD7C_sec_Dsk2p_Rad23p_Uba1p_complex: YMR319C ERAD sec Dsk2p Rad23p Uba1p complex | YMR319C_misf_G6 -> YMR319C_misfolding | cytoplasm | - | - | -
YMR319C_degradation_misfolding_c | YMR319C_misfolding -> YMR319C_subunit | cytoplasm | - | - | -
r_YMR319C_subunit_degradation | 717 H2O + 717 ATP + YMR319C_subunit -> 717 H+ + 717 phosphate + 35 L-glutamate + 14 L-methionine + 31 L-alanine + 17 L-glutamine + 717 ADP + 32 L-aspartate + 38 L-glycine + 30 L-arginine + 24 L-asparagine + 34 L-serine + 9 L-cysteine + 10 L-histidine + 53 L-isoleucine + 19 L-proline + 36 L-threonine + 16 L-tryptophan + 19 L-tyrosine + 41 L-leucine + 23 L-lysine + 28 L-phenylalanine + 44 L-valine | cytoplasm | - | - | -
YMR319C_COPII_TransM_ERGL1B_sec_Sec12p_Sar1p_Sec23p_Sec24p_Bet1p_Bos1p_complex: YMR319C_COPII_TransM_ERGL1B_sec_Sec12p_Sar1p_Sec23p_Sec24p_Bet1p_Bos1p_complex Pre budding complex forming for soluble proteins | H2O + GTP + YMR319C -> H+ + phosphate + GDP + YMR319C_COP_coated | endoplasmic reticulum | - | - | -
YMR319C_Mature: YMR319C Mature | YMR319C -> YMR319C_mature | Golgi | - | - | -
YNL003C_folding_m: YNL003C folding into m | YNL003C_peptide -> YNL003C_folding | mitochondrion | - | - | -
YNL003C_misfold_m: YNL003C Misfolding | YNL003C_folding -> YNL003C_misfolding | mitochondrion | - | - | -
YNL003C_degradation_misfolding_m: YNL003C Misfolding | YNL003C_misfolding -> YNL003C_subunit | mitochondrion | - | - | -
YNL029C_degradation_misfolding_c | YNL029C_misfolding -> YNL029C_subunit | cytoplasm | - | - | -
r_YNL029C_subunit_degradation | 651 H2O + 651 ATP + YNL029C_subunit -> 651 H+ + 651 phosphate + 40 L-glutamate + 11 L-methionine + 18 L-alanine + 16 L-glutamine + 651 ADP + 38 L-aspartate + 26 L-glycine + 25 L-arginine + 31 L-asparagine + 29 L-serine + 11 L-cysteine + 16 L-histidine + 33 L-isoleucine + 16 L-proline + 19 L-threonine + 11 L-tryptophan + 26 L-tyrosine + 38 L-leucine + 33 L-lysine + 40 L-phenylalanine + 25 L-valine | cytoplasm | - | - | -
YNL029C_GLNG_Golgi_N_linked_glycosylation_I_sec_Och1p_complex: YNL029C M8 GLNG Golgi N linked glycosylation I sec Och1p complex | GDP-alpha-D-mannose + YNL029C_M8 -> GDP + YNL029C_M8_GNG_G1 | Golgi | - | - | -
YNL029C_GLNG_Golgi_N_linked_glycosylation_II_sec_MPOLI_complex: YNL029C M8 GLNG Golgi N linked glycosylation II sec MPOLI complex | 9 GDP-alpha-D-mannose + YNL029C_M8_GNG_G1 -> 9 GDP + YNL029C_M8_GNG_G2 | Golgi | - | - | -
YNL029C_GLNG_Golgi_N_linked_glycosylation_III_sec_MPoLII_complex: YNL029C M8 GLNG Golgi N linked glycosylation III sec MPoLII complex | 30 GDP-alpha-D-mannose + YNL029C_M8_GNG_G2 -> 30 GDP + YNL029C_M8_GNG_G3 | Golgi | - | - | -
YNL029C_GLNG_Golgi_N_linked_glycosylation_II_sec_Mnn1p_Mnn2p_Mnn5p_complex: YNL029C M8 GLNG Golgi N linked glycosylation II sec Mnn1p Mnn2p Mnn5p complex | GDP-alpha-D-mannose + YNL029C_M8_GNG_G3 -> GDP + YNL029C_M8_GNG_G4 | Golgi | - | - | -
YNL029C_Mature: YNL029C_M8_GNG_G4 Mature | YNL029C_M8_GNG_G4 -> YNL029C_M8_GNG_G4_mature | Golgi | - | - | -
YNL029C_GLER3_Final_demand: YNL029C_M8_GNG_G4_mature_GLER3_final demand | YNL029C_mature -> YNL029C_folding | endoplasmic reticulum | - | - | -
YNL037C_folding_m: YNL037C folding into m | YNL037C_peptide -> YNL037C_folding | mitochondrion | - | - | -
YNL037C_misfold_m: YNL037C Misfolding | YNL037C_folding -> YNL037C_misfolding | mitochondrion | - | - | -
YNL037C_degradation_misfolding_m: YNL037C Misfolding | YNL037C_misfolding -> YNL037C_subunit | mitochondrion | - | - | -
YNL038W_GPIRI_sec_GPIR_complex: YNL038W_GPI_the luminal part of the protein is attached to a GPI anchor via a phosphoethanolaminethe luminal part of the protein is attached to a GPI anchor via a phosphoethanolamine_GPIR_complex | 6-O-2-O-((2-aminoethyl)phosphoryl)-alpha-D-mannosyl-(1-2)-{alpha-D-mannosyl-2-O-((2-aminoethyl)phosphoryl)-(1-2)-alpha-D-mannosyl-(1-6)-2-O-((2-aminoethyl)phosphoryl)-alpha-D-mannosyl-(1-4)-alpha-D-glucosaminyl}-O-acyl-1-phosphatidyl-1D-myo-inositol + YNL038W -> H2O + YNL038W_GPI_G1 | endoplasmic reticulum | - | - | -
YNL038W_GPIRIII_sec_Per1p_complex: YNL038W_GPI_removal of the unsaturated acyl chain at the sn-2 position of diacylglycerol to form lyso-GPI_Per1p | H2O + YNL038W_GPI_G2 -> oleate + YNL038W_GPI_G3 | endoplasmic reticulum | - | - | -
YNL038W_GPIRIV_sec_Gup1p_complex: YNL038W_GPI_C26 saturated acyl chain is transferred to the sn-2 position_Gup1p | hexacosanoyl-CoA + YNL038W_GPI_G3 -> H+ + CoA + YNL038W_GPI_G4 | endoplasmic reticulum | - | - | -
YNL038W_ERAD7C_sec_Dsk2p_Rad23p_Uba1p_complex: YNL038W GPI G6 ERAD sec Dsk2p Rad23p Uba1p complex | YNL038W_GPI_G6_misf_G6 -> YNL038W_misfolding | cytoplasm | - | - | -
YNL038W_degradation_misfolding_c | YNL038W_misfolding -> YNL038W_subunit | cytoplasm | - | - | -
r_YNL038W_subunit_degradation | 297 H2O + 297 ATP + YNL038W_subunit -> 297 H+ + 297 phosphate + 13 L-glutamate + 5 L-methionine + 4 L-alanine + 10 L-glutamine + 297 ADP + 6 L-aspartate + 11 L-glycine + 18 L-arginine + 13 L-asparagine + 16 L-serine + 2 L-cysteine + 2 L-histidine + 28 L-isoleucine + 7 L-proline + 9 L-threonine + L-tryptophan + 7 L-tyrosine + 24 L-leucine + 18 L-lysine + 18 L-phenylalanine + 18 L-valine | cytoplasm | - | - | -
YNL038W_Mature: YNL038W_GPI_G6 Mature | YNL038W_GPI_G6 -> YNL038W_GPI_G6_mature | Golgi | - | - | -
YNL048W_degradation_misfolding_c | YNL048W_misfolding -> YNL048W_subunit | cytoplasm | - | - | -
r_YNL048W_subunit_degradation | 685 H2O + 685 ATP + YNL048W_subunit -> 685 H+ + 685 phosphate + 24 L-glutamate + 11 L-methionine + 23 L-alanine + 16 L-glutamine + 685 ADP + 30 L-aspartate + 28 L-glycine + 16 L-arginine + 30 L-asparagine + 37 L-serine + 7 L-cysteine + 8 L-histidine + 47 L-isoleucine + 27 L-proline + 23 L-threonine + 14 L-tryptophan + 23 L-tyrosine + 50 L-leucine + 50 L-lysine + 31 L-phenylalanine + 33 L-valine | cytoplasm | - | - | -
YNL048W_GLNG_Golgi_N_linked_glycosylation_I_sec_Och1p_complex: YNL048W M8 GLNG Golgi N linked glycosylation I sec Och1p complex | 4 GDP-alpha-D-mannose + YNL048W_M8 -> 4 GDP + YNL048W_M8_GNG_G1 | Golgi | - | - | -
YNL048W_GLNG_Golgi_N_linked_glycosylation_II_sec_MPOLI_complex: YNL048W M8 GLNG Golgi N linked glycosylation II sec MPOLI complex | 36 GDP-alpha-D-mannose + YNL048W_M8_GNG_G1 -> 36 GDP + YNL048W_M8_GNG_G2 | Golgi | - | - | -
YNL048W_GLNG_Golgi_N_linked_glycosylation_III_sec_MPoLII_complex: YNL048W M8 GLNG Golgi N linked glycosylation III sec MPoLII complex | 120 GDP-alpha-D-mannose + YNL048W_M8_GNG_G2 -> 120 GDP + YNL048W_M8_GNG_G3 | Golgi | - | - | -
YNL048W_GLNG_Golgi_N_linked_glycosylation_II_sec_Mnn1p_Mnn2p_Mnn5p_complex: YNL048W M8 GLNG Golgi N linked glycosylation II sec Mnn1p Mnn2p Mnn5p complex | 4 GDP-alpha-D-mannose + YNL048W_M8_GNG_G3 -> 4 GDP + YNL048W_M8_GNG_G4 | Golgi | - | - | -
YNL048W_Mature: YNL048W_M8_GNG_G4 Mature | YNL048W_M8_GNG_G4 -> YNL048W_M8_GNG_G4_mature | Golgi | - | - | -
YNL052W_folding_m: YNL052W folding into m | YNL052W_peptide -> YNL052W_folding | mitochondrion | - | - | -
YNL052W_misfold_m: YNL052W Misfolding | YNL052W_folding -> YNL052W_misfolding | mitochondrion | - | - | -
YNL052W_degradation_misfolding_m: YNL052W Misfolding | YNL052W_misfolding -> YNL052W_subunit | mitochondrion | - | - | -
YNL065W_misfold_ERAD_sec_Kar2p_complex: YNL065W ERAD misfold sec Kar2p complex | 15 H2O + 15 ATP + YNL065W -> 15 H+ + 15 phosphate + 15 ADP + YNL065W_misf | endoplasmic reticulum | - | - | -
YNL065W_ERAD2B | YNL065W_misf -> YNL065W_misf_G1 | endoplasmic reticulum | - | - | -
YNL065W_ERAD3B: YNL065W_ER no real function3 | YNL065W_misf_G1 -> YNL065W_misf_G2 | endoplasmic reticulum | - | - | -